One subsystem of Path2Models BMID000000142588, a genome-scale metabolic model of Terriglobus roseus (strain DSM 18391 / NRRL B-41598 / KBS 63): 1 reaction and 4 genes.
The model assigns no subsystems; reactions are grouped by the KEGG pathway of their KEGG reaction, so a group may be only a fragment of its pathway. Arrows are two-way because the pipeline did not curate directions.

reaction | equation | compartment | EC | gene rule | PMID
Acetyl-CoA:carbon-dioxide ligase (ADP-forming) | H(+) + malonyl-CoA(5-) + ADP + phosphate ⇌ acetyl-CoA(4-) + ATP + bicarbonate | intracellular | 6.4.1.2 | Terro_1740 or Terro_1741 or Terro_1946 or Terro_4389 | -

Subsystem: Tetracycline biosynthesis